Amino acids and related molecules in Bacillus smithii DSM 4216
Subsystem of EMBL GEMs Bacillus smithii DSM 4216, a genome-scale metabolic model of Bacillus smithii DSM 4216. It holds 24 reactions and 21 genes.
The model file names no subsystems; reactions are grouped by the subsystem or pathway that their identifiers have in BiGG, VMH, KEGG or MetaCyc, so a group may be only a fragment of its pathway.

1. Acetylornithine deacetylase, EC 3.5.1.14, 3.5.1.16
   N2-Acetyl-L-ornithine + H2O → Acetate + L Ornithine  (cytosol)
   Genes: BSM4216_RS05085

2. N6 acetyl LL 2 6 diaminoheptanedioate amidohydrolase
   H2O + N6 Acetyl LL 2 6 diaminopimelate ⇌ LL-2,6-Diaminoheptanedioate + Acetate  (cytosol)
   Genes: BSM4216_RS05745

3. Ornithine carbamoyltransferase, EC 2.1.3.3
   Carbamoyl phosphate + L Ornithine ⇌ L-Citrulline + H+ + Phosphate  (cytosol)
   Genes: argF

4. Ornithine transacetylase, EC 2.3.1.35
   N2-Acetyl-L-ornithine + L-Glutamate ⇌ N-Acetyl-L-glutamate + L Ornithine  (cytosol)
   Genes: argJ

5. Tetrahydrodipicolinate acetyltransferase, EC 2.3.1.-, 2.3.1.89
   Acetyl-CoA + H2O + 2,3,4,5-Tetrahydrodipicolinate → Coenzyme A + N Acetyl L 2 amino 6 oxopimelate  (cytosol)
   Genes: dapD

6. Acetyl L L diaminopimelate aminotransferase
   L-Glutamate + N Acetyl L 2 amino 6 oxopimelate → 2-Oxoglutarate + N6 Acetyl LL 2 6 diaminopimelate  (cytosol)
   Genes: BSM4216_RS05625

7. Dihydroxy acid dehydratase  2 3 dihydroxy 3 methylpentanoate
   (R)-2,3-Dihydroxy-3-methylpentanoate → H2O + R 2 Oxo 3 methylpentanoate  (cytosol)
   Genes: ilvD

8. Isoleucine dehydrogenase, EC 1.4.1.20, 1.4.1.9
   H2O + L-Isoleucine + Nicotinamide adenine dinucleotide ⇌ H+ + Nicotinamide adenine dinucleotide - reduced + Ammonium + R 2 Oxo 3 methylpentanoate  (cytosol)
   Genes: bcd

9. 2 3 diketo 5 methylthiopentyl 1 phosphate enolase, EC 3.1.3.77, 5.3.2.5
   2,3-diketo-5-methylthio-1-phosphopentane ⇌ H+ + 2 hydroxy 3 keto 5 methylthiopentenyl 1 phosphate  (cytosol)
   Genes: mtnW

10. 2 hydroxy 3 keto 5 methylthiopentenyl 1 phosphate phophatase
   H2O + 2 hydroxy 3 keto 5 methylthiopentenyl 1 phosphate → H+ + Phosphate + 1 2 dihydroxy 3 keto 5 methylthiopentene  (cytosol)
   Genes: mtnX

11. 3 hydroxyisobutyrate dehydrogenase
   Nicotinamide adenine dinucleotide + 3-Hydroxy-2-methylpropanoate → H+ + Nicotinamide adenine dinucleotide - reduced + 2R 2 Methyl 3 oxopropanoate  (cytosol)

12. Imidazole glycerol 3 phosphate synthase, EC 2.4.2.-, 4.1.3.-, 4.3.2.
   L-Glutamine + 5-[(5-phospho-1-deoxyribulos-1-ylamino)methylideneamino]-1-(5-phosphoribosyl)imidazole-4-carboxamide → 5-Amino-1-(5-Phospho-D-ribosyl)imidazole-4-carboxamide + D-erythro-1-(Imidazol-4-yl)glycerol 3-phosphate + L-Glutamate + 2 H+  (cytosol)
   Genes: hisF

13. Imidazoleglycerol phosphate dehydratase, EC 4.2.1.19
   D-erythro-1-(Imidazol-4-yl)glycerol 3-phosphate + H+ → H2O + 3-(Imidazol-4-yl)-2-oxopropyl phosphate  (cytosol)
   Genes: WP_048624364.1

14. Histidinol phosphate transaminase, EC 2.6.1.9
   L-Glutamate + 3-(Imidazol-4-yl)-2-oxopropyl phosphate → 2-Oxoglutarate + H+ + L-Histidinol phosphate  (cytosol)
   Genes: hisH or hisC

15. Methylmalonate semialdehyde dehydrogenase  acylating
   Coenzyme A + Nicotinamide adenine dinucleotide + S Methylmalonate semialdehyde → CO2 + Nicotinamide adenine dinucleotide - reduced + Propanoyl-CoA  (cytosol)
   Genes: BSM4216_RS07410

16. Phosphoribosyl AMP cyclohydrolase, EC 3.5.4.19
   H+ + H2O + 1-(5-Phosphoribosyl)-AMP → 1-(5-Phosphoribosyl)-5-[(5-phosphoribosylamino)methylideneamino]imidazole-4-carboxamide  (cytosol)
   Genes: hisIE

17. Sulfinoalanine decarboxylase, EC 4.1.1.15, 4.1.1.29
   L-Cysteate → CO2 + Taurine  (cytosol)

18. O succinylhomoserine lyase  methanethiol, EC 4.2.99.9
   O-Succinyl-L-homoserine + Methanethiol → H+ + L-Methionine + Succinate  (cytosol)
   Genes: BSM4216_RS05495

19. L methionine R oxide  H2O2
   Hydrogen peroxide + L-Methionine → H2O + L methionine R oxide  (cytosol)
   Genes: msrB

20. L methionine R oxide reductase  trdrd
   Reduced thioredoxin + L methionine R oxide → H2O + L-Methionine + Oxidized thioredoxin  (cytosol)
   Genes: msrB

21. L methionine S oxide reductase  H2O2
   Hydrogen peroxide + L-Methionine → H2O + L Methionine S oxide  (cytosol)
   Genes: msrA

22. L methionine S oxide reductase  trdrd, EC 1.8.4.13, 1.8.4.14
   Reduced thioredoxin + L Methionine S oxide → H2O + L-Methionine + Oxidized thioredoxin  (cytosol)
   Genes: msrA

23. Tryptophanase  L cysteine, EC 4.4.1.1, 4.4.1.28, 4.4.1.8
   L-Cysteine + H2O → H+ + Hydrogen sulfide + Ammonium + Pyruvate  (cytosol)
   Genes: BSM4216_RS07370

24. 2 keto 4 methylthiobutyrate transamination
   L-Aspartate + 2-keto-4-methylthiobutyrate → L-Methionine + Oxaloacetate  (cytosol)
   Genes: BSM4216_RS14145